One subsystem of Path2Models BMID000000142310, a genome-scale metabolic model of Roseburia intestinalis XB6B4: 21 reactions and 22 genes.
The model assigns no subsystems; reactions are grouped by the KEGG pathway of their KEGG reaction, so a group may be only a fragment of its pathway. Arrows are two-way because the pipeline did not curate directions.

reaction | equation | compartment | EC | gene rule | PMID
alpha-D-Glucose 1-phosphate 1,6-phosphomutase | alpha-D-glucose 6-phosphate(2-) ⇌ alpha-D-glucose 1-phosphate(2-) | intracellular | 5.4.2.10, 5.4.2.2, 5.4.2.5, 5.4.2.6, 5.4.2.8 | RO1_18010 or RO1_37000 | -
UDP-glucose:alpha-D-galactose-1-phosphate uridylyltransferase | alpha-D-galactose 1-phosphate(2-) + UDP-D-glucose(2-) ⇌ alpha-D-glucose 1-phosphate(2-) + UDP-alpha-D-galactose | intracellular | 2.7.7.12 | RO1_26520 | -
UDP-glucose 4-epimerase | UDP-D-glucose(2-) ⇌ UDP-alpha-D-galactose | intracellular | 5.1.3.2 | RO1_34890 or RO1_35320 | -
UTP:alpha-D-galactose-1-phosphate uridylyltransferase | H(+) + diphosphate(3-) + UDP-alpha-D-galactose ⇌ H(+) + UTP (3-) + alpha-D-galactose 1-phosphate(2-) | intracellular | 2.7.7.10 | RO1_26520 | -
ATP:D-galactose 1-phosphotransferase | H(+) + alpha-D-galactose 1-phosphate(2-) + ADP ⇌ ATP + D-galactopyranose | intracellular | 2.7.1.6 | RO1_26510 | -
R03634 | raffinose + D-galactopyranose ⇌ stachyose + H2O | intracellular | 3.2.1.22 | RO1_10650 or RO1_18030 or RO1_31280 | -
R05549 | melibiose + D-galactopyranose ⇌ manninotriose + H2O | intracellular | 3.2.1.22 | RO1_10650 or RO1_18030 or RO1_31280 | -
Raffinose galactohydrolase | H2O + raffinose ⇌ sucrose + D-galactopyranose | intracellular | 3.2.1.22 | RO1_10650 or RO1_18030 or RO1_31280 | -
Galactosylglycerol galactohydrolase | H2O + 3-beta-D-galactosyl-sn-glycerol ⇌ alditol + D-galactopyranose | intracellular | 3.2.1.22 | RO1_10650 or RO1_18030 or RO1_31280 | -
Epimelibiose galactohydrolase | H2O + Epimelibiose ⇌ D-mannopyranose + D-galactopyranose | intracellular | 3.2.1.22 | RO1_10650 or RO1_18030 or RO1_31280 | -
Melibiitol galactohydrolase | H2O + 1-O-β-D-glucopyranosyl-D-mannitol ⇌ D-glucitol + D-galactopyranose | intracellular | 3.2.1.22 | RO1_10650 or RO1_18030 or RO1_31280 | -
3-O-alpha-D-Galactosyl-1D-myo-inositol galactohydrolase | H2O + alpha-D-galactosyl-(1->3)-1D-myo-inositol ⇌ myo-inositol + D-galactopyranose | intracellular | 3.2.1.22 | RO1_10650 or RO1_18030 or RO1_31280 | -
Galactan galactohydrolase | H2O + galactan ⇌ galactan + D-galactopyranose | intracellular | 3.2.1.23 | RO1_12810 or RO1_22090 or RO1_26290 | -
melibiose galactohydrolase | melibiose + H2O ⇌ D-glucopyranose + D-galactopyranose | intracellular | 3.2.1.20, 3.2.1.22 | RO1_10650 or RO1_18030 or RO1_31280 | -
sucrose glucohydrolase | sucrose + H2O ⇌ beta-D-fructofuranose + D-glucopyranose | intracellular | 3.2.1.10, 3.2.1.20, 3.2.1.26, 3.2.1.48 | RO1_36620 or RO1_37230 or RO1_09750 or RO1_31270 | -
UTP:D-Tagatose 6-phosphate 1-phosphotransferase | 2 H(+) + D-tagatose 1,6-bisphosphate + UDP ⇌ UTP (3-) + D-tagatofuranose 6-phosphate(2-) | intracellular | 2.7.1.11 | RO1_01220 or RO1_04120 or RO1_25700 | -
ATP:D-tagatose-6-phosphate 1-phosphotransferase | H(+) + D-tagatose 1,6-bisphosphate + ADP ⇌ ATP + D-tagatofuranose 6-phosphate(2-) | intracellular | 2.7.1.11, 2.7.1.144, 2.7.1.145, 2.7.1.56 | RO1_01220 or RO1_04120 or RO1_25700 | -
CTP:D-Tagatose 6-phosphate 1-phosphotransferase | 2 H(+) + D-tagatose 1,6-bisphosphate + CDP ⇌ CTP(3-) + D-tagatofuranose 6-phosphate(2-) | intracellular | 2.7.1.11 | RO1_01220 or RO1_04120 or RO1_25700 | -
ITP:D-Tagatose 6-phosphate 1-phosphotransferase | 2 H(+) + D-tagatose 1,6-bisphosphate + IDP ⇌ ITP(3-) + D-tagatofuranose 6-phosphate(2-) | intracellular | 2.7.1.11 | RO1_01220 or RO1_04120 or RO1_25700 | -
ATP:alpha-D-glucose 6-phosphotransferase | H(+) + alpha-D-glucose 6-phosphate(2-) + ADP ⇌ ATP + alpha-D-glucose | intracellular | 2.7.1.1, 2.7.1.2 | RO1_11970 or RO1_41270 or RO1_41480 | -
alpha-D-Glucose 6-phosphate phosphohydrolase | H2O + alpha-D-glucose 6-phosphate(2-) ⇌ phosphate + alpha-D-glucose | intracellular | 3.1.3.9 | RO1_11970 or RO1_41270 or RO1_41480 | -

Genes: RO1_18010, RO1_37000, RO1_11970, RO1_41270, RO1_41480, RO1_10650, RO1_18030, RO1_31280, RO1_01220, RO1_04120, RO1_25700, RO1_36620, RO1_37230, RO1_09750, RO1_31270, RO1_34890, RO1_35320, RO1_26520, RO1_26510, RO1_12810, RO1_22090, RO1_26290

Subsystem: Galactose metabolism